One subsystem of Path2Models BMID000000142493, a genome-scale metabolic model of Cardinium endosymbiont cEper1 of Encarsia pergandiella: 27 reactions and 19 genes.
The model assigns no subsystems; reactions are grouped by the KEGG pathway of their KEGG reaction, so a group may be only a fragment of its pathway. Arrows are two-way because the pipeline did not curate directions.

reaction | equation | compartment | EC | gene rule | PMID
ATP:ADP phosphatransferase | ATP + ADP <-> ATP + ADP | intracellular | 2.4.2.12, 2.7.4.6, 3.6.4.10 | CAHE_0317 | -
2'-Deoxyadenosine 5'-diphosphate:oxidized-thioredoxin 2'-oxidoreductase | thioredoxin + ADP <-> thioredoxin disulfide + H2O + dADP | intracellular | 1.17.4.1 | CAHE_0359 or CAHE_0360 | -
ATP:dADP phosphotransferase | ATP + dADP <-> dATP + ADP | intracellular | 2.7.4.6 | CAHE_0317 | -
Deoxyadenosine 5'-triphosphate:DNA deoxynucleotidyltransferase (DNA-directed) | diphosphate(3-) + DNA <-> dATP + DNA | intracellular | 2.7.7.7 | CAHE_0034 or CAHE_0311 or CAHE_0327 or CAHE_0487 or CAHE_0674 or CAHE_0729 or CAHE_0778 | -
dATP:pyruvate 2-O-phosphotransferase | pyruvate + dATP <-> H(+) + dADP + phosphoenolpyruvate | intracellular | 2.7.1.40 | CAHE_0317 | -
ATP:dAMP phosphotransferase | dADP + ADP <-> ATP + dAMP | intracellular | 2.7.4.11, 2.7.4.3 | CAHE_0281 | -
ATP:pyruvate 2-O-phosphotransferase | pyruvate + ATP <-> H(+) + ADP + phosphoenolpyruvate | intracellular | 2.7.1.40 | CAHE_0317 | -
GTP:pyruvate 2-O-phosphotransferase | H(+) + pyruvate + GTP <-> H(+) + GDP(2-) + phosphoenolpyruvate | intracellular | 2.7.1.40 | CAHE_0317 | -
2'-Deoxyguanosine 5'-diphosphate:oxidized-thioredoxin 2'-oxidoreductase | thioredoxin + GDP(2-) <-> thioredoxin disulfide + H2O + dGDP | intracellular | 1.17.4.1 | CAHE_0359 or CAHE_0360 | -
ATP:dGDP phosphotransferase | H(+) + ATP + dGDP <-> dGTP(3-) + ADP | intracellular | 2.7.4.6 | CAHE_0317 | -
Deoxyguanosine 5'-triphosphate:DNA deoxynucleotidyltransferase (DNA-directed) | diphosphate(3-) + DNA <-> dGTP(3-) + DNA | intracellular | 2.7.7.7 | CAHE_0034 or CAHE_0311 or CAHE_0327 or CAHE_0487 or CAHE_0674 or CAHE_0729 or CAHE_0778 | -
2'-Deoxyguanosine 5'-triphosphate diphosphohydrolase | H2O + dGTP(3-) <-> H(+) + diphosphate(3-) + dGMP(2-) | intracellular | 3.5.4.25, 3.6.1.-, 3.6.1.19, 3.6.1.23, 3.6.1.55, 3.6.1.56 | CAHE_0230 | -
ATP:polynucleotide adenylyltransferase | ATP + A 3'-phosphopolynucleotide <-> diphosphate(3-) + A 3'-phosphopolynucleotide | intracellular | 2.7.7.19, 2.7.7.48, 2.7.7.6 | CAHE_0122 or CAHE_0338 or CAHE_0339 | -
polyribonucleotide:phosphate adenylyltransferase | A 3'-phosphopolynucleotide + phosphate <-> A 3'-phosphopolynucleotide + ADP | intracellular | 2.7.7.8 | CAHE_0112 | -
polyribonucleotide:phosphate guanylyltransferase | A 3'-phosphopolynucleotide + phosphate <-> GDP(2-) + A 3'-phosphopolynucleotide | intracellular | 2.7.7.8 | CAHE_0112 | -
GTP:RNA guanylyltransferase (DNA-directed) | A 3'-phosphopolynucleotide + GTP <-> diphosphate(3-) + A 3'-phosphopolynucleotide | intracellular | 2.7.7.48, 2.7.7.6 | CAHE_0122 or CAHE_0338 or CAHE_0339 | -
Inosine 5'-triphosphate pyrophosphohydrolase | H2O + ITP(3-) <-> H(+) + diphosphate(3-) + IMP(2-) | intracellular | 3.6.1.-, 3.6.1.19, 3.6.1.8 | CAHE_0230 | -
GTP diphosphohydrolase (diphosphate-forming) | H2O + GTP <-> H(+) + diphosphate(3-) + GMP(3-) | intracellular | 3.5.4.25, 3.6.1.19, 3.6.1.55, 3.6.1.8, 3.6.1.9 | CAHE_0230 | -
XTP pyrophosphohydrolase | H(+) + diphosphate(3-) + 5'-xanthylate(2-) <-> XTP(3-) + H2O | intracellular | 3.6.1.-, 3.6.1.19 | CAHE_0230 | -
2'-Deoxyinosine-5'-triphosphate pyrophosphohydrolase | dITP + H2O <-> H(+) + diphosphate(3-) + dIMP | intracellular | 3.6.1.-, 3.6.1.19 | CAHE_0230 | -
ATP:GDP phosphotransferase | H(+) + GTP + ADP <-> ATP + GDP(2-) | intracellular | 2.7.4.6, 2.7.4.8 | CAHE_0317 | -
dGTP:pyruvate 2-O-phosphotransferase | pyruvate + dGTP(3-) <-> H(+) + dGDP + phosphoenolpyruvate | intracellular | 2.7.1.40 | CAHE_0317 | -
ATP:AMP phosphotransferase | AMP + ATP <-> 2 ADP | intracellular | 2.7.4.3 | CAHE_0281 | -
ATP:IDP phosphotransferase | H(+) + ATP + IDP <-> ITP(3-) + ADP | intracellular | 2.7.4.6 | CAHE_0317 | -
guanosine 3'-diphosphate 5'-triphosphate 5'-phosphohydrolase | 2 H(+) + guanosine 3',5'-bis(diphosphate) + phosphate <-> H(+) + guanosine 3'-diphosphate 5'-triphosphate + H2O | intracellular | 3.6.1.11, 3.6.1.40 | CAHE_0504 | -
ATP:GTP 3'-diphosphotransferase | H(+) + AMP + guanosine 3'-diphosphate 5'-triphosphate <-> ATP + GTP | intracellular | 2.7.6.5 | CAHE_0587 or CAHE_0803 | -
ATP:dIDP phosphotransferase | dIDP + ATP <-> dITP + ADP | intracellular | 2.7.4.6 | CAHE_0317 | -

Subsystem: Purine metabolism